Bifidobacterium_SEED_model (itsamit/BovineGut): Cysteine and methionine metabolism
Organism: an organism or community that the file does not name
19 reactions and 13 genes.
The model file names no subsystems; reactions are grouped by the subsystem or pathway that their identifiers have in BiGG, VMH, KEGG or MetaCyc, so a group may be only a fragment of its pathway.

- H2O + L-Cysteine -> NH3 + Pyruvate + H+ + H2S in the cytosol_0. L Cysteine hydrogen sulfide lyase deaminating pyruvate forming (EC 4.1.99.1, 4.4.1.1, 4.4.1.28), encoded by fig|6666666.1104739.peg.751 or fig|6666666.1104739.peg.719.
- H2S + O-Succinyl-L-homoserine -> Succinate + Homocysteine in the cytosol_0. O4 succinyl L homoserine hydrogen sulfide S 3 amino 3 carboxypropyltransferase (EC 2.5.1.-, 2.5.1.48), encoded by fig|6666666.1104739.peg.854 or fig|6666666.1104739.peg.1229 or fig|6666666.1104739.peg.11.
- L-Cysteine + O-Succinyl-L-homoserine <-> (2R)-2-azaniumyl-4-{[(2R)-2-azaniumyl-2-carboxylatoethyl]sulfanyl}butanoate + Succinate + H+ in the cytosol_0. O-Succinyl-L-homoserine succinate-lyase (adding cysteine) (EC 2.5.1.48, 4.2.99.9), no gene assigned.
- H2O + (2R)-2-azaniumyl-4-{[(2R)-2-azaniumyl-2-carboxylatoethyl]sulfanyl}butanoate -> NH3 + Pyruvate + Homocysteine in the cytosol_0. L-cystathionine L-homocysteine-lyase (deaminating; pyruvate-forming) (EC 4.4.1.8), no gene assigned.
- Homocysteine + 5-Methyltetrahydropteroyltri-L-glutamate <-> L-Methionine + Tetrahydropteroyltri-L-glutamate in the cytosol_0. 5 Methyltetrahydropteroyltri L glutamate L homocysteine S methyltransferase (EC 2.1.1.14), encoded by fig|6666666.1104739.peg.233.
- H2O + ATP + L-Methionine -> Phosphate + PPi + S-Adenosyl-L-methionine + H+ in the cytosol_0. ATP L methionine S adenosyltransferase (EC 2.5.1.6), encoded by fig|6666666.1104739.peg.740 or fig|6666666.1104739.peg.800 or fig|6666666.1104739.peg.1231.
- S-Adenosyl-L-methionine -> S-Adenosyl-homocysteine + H+ in the cytosol_0. S-adenosyl-L-methionine:premithramycin-A3' C-methyltransferase (EC 2.1.1.-), no gene assigned.
- H2O + S-Adenosyl-homocysteine <-> Adenine + S-Ribosylhomocysteine in the cytosol_0. S-Adenosyl-L-homocysteine homocysteinylribohydrolase (EC 3.2.2.9), encoded by (fig|6666666.1104739.peg.993) and (fig|6666666.1104739.peg.993).
- H2O + 5-Methylthioadenosine <-> Adenine + 5-Methylthio-D-ribose in the cytosol_0. Methylthioadenosine methylthioribohydrolase (EC 3.2.2.16, 3.2.2.9), encoded by (fig|6666666.1104739.peg.993) and (fig|6666666.1104739.peg.993).
- Phosphate + 5-Methylthioadenosine <-> methylthioribose-1-phosphate + Adenine in the cytosol_0. S-methyl-5'-thioadenosine:phosphate S-methyl-5-thio-alpha-D-ribosyl-transferase (EC 2.4.2.28), no gene assigned.
- methylthioribose-1-phosphate <-> methylthioribulose-1-phosphate in the cytosol_0. 5-Methylthio-5-deoxy-D-ribose-1-phosphate ketol-isomerase (EC 5.3.1.23), no gene assigned.
- L-Methionine + Tetrahydrofolate <-> Homocysteine + 5-Methyltetrahydrofolate in the cytosol_0. 5-Methyltetrahydrofolate:L-homocysteine S-methyltransferase (EC 2.1.1.13), encoded by unknown gene.
- H2O + L-Methionine -> MTTL + NH3 + 2-Oxobutyrate in the cytosol_0. L-methionine methanethiol-lyase (deaminating;2-oxobutanoate-forming) (EC 4.4.1.11), no gene assigned.
- H2S + O-Acetyl-L-homoserine -> Acetate + Homocysteine in the cytosol_0. O acetyl L homoserine hydrogen sulfide S 3 amino 3 carboxypropyltransferase (EC 2.5.1.49, 4.2.99.10), encoded by fig|6666666.1104739.peg.854 or fig|6666666.1104739.peg.1229 or fig|6666666.1104739.peg.11.
- Acetyl-CoA + L-Homoserine -> CoA + O-Acetyl-L-homoserine in the cytosol_0. Acetyl-CoA:L-homoserine O-acetyltransferase (EC 2.3.1.31), encoded by fig|6666666.1104739.peg.311.
- H2S2O3 + O-Acetyl-L-homoserine + trdrd -> Acetate + H+ + Sulfite + Homocysteine + trdox in the cytosol_0. O acetyl L homoserine acetate lyase L homocysteine forming, encoded by fig|6666666.1104739.peg.11 or fig|6666666.1104739.peg.1229 or fig|6666666.1104739.peg.854.
- NAD + 3-Mercaptolactate <-> NADH + H+ + Mercaptopyruvate in the cytosol_0. 3-Mercaptolactate:NAD+ oxidoreductase (EC 1.1.1.27), encoded by fig|6666666.1104739.peg.590.
- Succinyl-CoA + L-Homoserine -> CoA + O-Succinyl-L-homoserine in the cytosol_0. Succinyl-CoA:L-homoserine O-succinyltransferase (EC 2.3.1.46), encoded by fig|6666666.1104739.peg.1406.
- S-Adenosylmethioninamine + Putrescine <-> H+ + 5-Methylthioadenosine + Spermidine in the cytosol_0. S-Adenosylmethioninamine:putrescine 3-aminopropyltransferase (EC 2.5.1.16), no gene assigned.

Genes: fig|6666666.1104739.peg.993, fig|6666666.1104739.peg.854, fig|6666666.1104739.peg.1229, fig|6666666.1104739.peg.11, fig|6666666.1104739.peg.233, fig|6666666.1104739.peg.751, fig|6666666.1104739.peg.719, fig|6666666.1104739.peg.740, fig|6666666.1104739.peg.800, fig|6666666.1104739.peg.1231, fig|6666666.1104739.peg.311, fig|6666666.1104739.peg.590, fig|6666666.1104739.peg.1406